Pathway: Arginine and proline metabolism - Synechococcus sp. NB0720_010
KEGG pathway syno00330
Organism: Synechococcus sp. NB0720_010 (Prokaryotes > Bacteria > Cyanobacteriota > Synechococcus)
Projected from a reference pathway through KEGG orthologs, so not all of it need apply to this organism.
Only part of this genome's gene assignments is listed here.
Class: Metabolism > Amino acid metabolism

Polyamine biosynthesis, arginine => agmatine => putrescine => spermidine (module M00133, complete in this genome):
1) L-Arginine => Agmatine. L-Arginine <=> Agmatine + CO2 (R00566, EC 4.1.1.19). Catalysed by arginine decarboxylase: speA (LY254_09235).
2) Agmatine => Putrescine. Agmatine + H2O <=> Putrescine + Urea (R01157, EC 3.5.3.11). Catalysed by agmatinase: speB (LY254_08970).
3) New starting compound: S-Adenosyl-L-methionine => S-Adenosylmethioninamine. S-Adenosyl-L-methionine + H+ <=> S-Adenosylmethioninamine + CO2 (R00178, EC 4.1.1.50). Catalysed by S-adenosylmethionine decarboxylase: speD (LY254_06345).
4) S-Adenosylmethioninamine + Putrescine => Spermidine. S-Adenosylmethioninamine + Putrescine <=> 5'-Methylthioadenosine + Spermidine (R01920, EC 2.5.1.16). Catalysed by spermidine synthase: speE (LY254_08975).

Proline biosynthesis, glutamate => proline (module M00015, complete in this genome):
1) L-Glutamate => L-Glutamyl 5-phosphate. ATP + L-Glutamate <=> ADP + L-Glutamyl 5-phosphate (R00239, EC 2.7.2.11). Catalysed by glutamate 5-kinase: proB (LY254_02640).
2) L-Glutamyl 5-phosphate => L-Glutamate 5-semialdehyde. Reaction R03313.
3) L-Glutamate 5-semialdehyde <=> (S)-1-Pyrroline-5-carboxylate. L-Glutamate 5-semialdehyde <=> (S)-1-Pyrroline-5-carboxylate + H2O (R03314). Non-enzymatic.
4) (S)-1-Pyrroline-5-carboxylate <=> L-Proline. L-Proline + NADP+ <=> (S)-1-Pyrroline-5-carboxylate + NADPH + H+ (R01251, EC 1.5.1.2). Catalysed by pyrroline-5-carboxylate reductase: proC (LY254_10355).

Further reactions:
  (S)-1-Pyrroline-5-carboxylate <=> L-Proline. L-Proline + NAD+ <=> (S)-1-Pyrroline-5-carboxylate + NADH + H+ (R01248, EC 1.5.1.2). Catalysed by pyrroline-5-carboxylate reductase: proC.
  L-1-Pyrroline-3-hydroxy-5-carboxylate => Hydroxyproline. Hydroxyproline + NAD+ <=> L-1-Pyrroline-3-hydroxy-5-carboxylate + NADH + H+ (R03291, EC 1.5.1.2). Catalysed by pyrroline-5-carboxylate reductase: proC.
  L-1-Pyrroline-3-hydroxy-5-carboxylate => Hydroxyproline. Hydroxyproline + NADP+ <=> L-1-Pyrroline-3-hydroxy-5-carboxylate + NADPH + H+ (R03293, EC 1.5.1.2). Catalysed by pyrroline-5-carboxylate reductase: proC.
  L-erythro-4-Hydroxyglutamate => (4R)-4-Hydroxy-2-oxoglutarate. L-erythro-4-Hydroxyglutamate + 2-Oxoglutarate <=> (4R)-4-Hydroxy-2-oxoglutarate + L-Glutamate (R05052, EC 2.6.1.1). Catalysed by aspartate aminotransferase: LY254_02860.

Modules complete in this genome:
  Polyamine biosynthesis, arginine => agmatine => putrescine => spermidine (M00133)
  Proline biosynthesis, glutamate => proline (M00015)
